Zobellia_galactanivorans_SEED_model (sandialabs/RetSynth): Pentose and glucuronate interconversions
Organism: Zobellia galactanivorans
14 reactions and 15 genes.
The model file names no subsystems; reactions are grouped by the subsystem or pathway that their identifiers have in BiGG, VMH, KEGG or MetaCyc, so a group may be only a fragment of its pathway.

- D-Galacturonate <=> D-Tagaturonate in the cytosol_0. D-Galacturonate ketol-isomerase (EC 5.3.1.12), encoded by kb|g.27051.CDS.1002.
- NAD + D-Altronate <=> H+ + D-Tagaturonate + NADH in the cytosol_0. D-Altronate:NAD+ 3-oxidoreductase (EC 1.1.1.58), encoded by kb|g.27051.CDS.4238.
- D-Mannonate => 2-keto-3-deoxygluconate + H2O in the cytosol_0. D-mannonate hydro-lyase (EC 4.2.1.8), encoded by kb|g.27051.CDS.3247 or kb|g.27051.CDS.4171.
- ATP + D-Ribulose <=> D-Ribulose5-phosphate + ADP in the cytosol_0. ATP:D-ribulose 5-phosphotransferase (EC 2.7.1.47), encoded by kb|g.27051.CDS.1955.
- D-Mannonate + NAD <=> H+ + D-Fructuronate + NADH in the cytosol_0. D-Mannonate:NAD+ 5-oxidoreductase (EC 1.1.1.57), encoded by kb|g.27051.CDS.4205 or kb|g.27051.CDS.3599.
- Glucuronate <=> D-Fructuronate in the cytosol_0. D-Glucuronate ketol-isomerase (EC 5.3.1.12), encoded by kb|g.27051.CDS.1002.
- NADP + L-Lyxitol <=> H+ + L-Arabinose + NADPH in the cytosol_0. L-Arabitol:NADP+ 1-oxidoreductase (EC 1.1.1.21), encoded by kb|g.27051.CDS.1919.
- L-Arabinose <=> L-Ribulose in the cytosol_0. L-Arabinose ketol-isomerase (EC 5.3.1.4), encoded by kb|g.27051.CDS.1283.
- ATP + L-Ribulose <=> L-ribulose-5-phosphate + ADP in the cytosol_0. ATP:L-ribulose 5-phosphotransferase (EC 2.7.1.16), encoded by kb|g.27051.CDS.1955.
- L-ribulose-5-phosphate <=> D-Xylulose5-phosphate in the cytosol_0. L-ribulose-5-phosphate 4-epimerase (EC 5.1.3.4), encoded by kb|g.27051.CDS.1674.
- ATP + D-Lyxulose <=> D-Xylulose5-phosphate + ADP in the cytosol_0. ATP:D-xylulose 5-phosphotransferase (EC 2.7.1.17), encoded by kb|g.27051.CDS.706.
- 2,5-Dioxopentanoate + NADP + H2O => 2 H+ + 2-Oxoglutarate + NADPH in the cytosol_0. 2,5-dioxopentanoate:NADP+ 5-oxidoreductase (EC 1.2.1.26), encoded by kb|g.27051.CDS.3630.
- Xylose <=> D-Lyxulose in the cytosol_0. D-Xylose ketol-isomerase (EC 5.3.1.5), encoded by kb|g.27051.CDS.917.
- H2O + UDP-glucose + 2 NAD <=> 3 H+ + 2 NADH + UDPglucuronate in the cytosol_0. UDPglucose:NAD+ oxidoreductase (EC 1.1.1.22), encoded by kb|g.27051.CDS.3348 or kb|g.27051.CDS.3405.